Bacterial secretion system - Vreelandella neptunia MSP3
KEGG pathway half03070
Organism: Vreelandella neptunia MSP3 (Prokaryotes > Bacteria > other Gammaproteobacteria > Vreelandella)
Projected from a reference pathway through KEGG orthologs, so not all of it need apply to this organism.
Only part of this genome's gene assignments is listed here.
Class: Environmental Information Processing > Membrane transport

## Genes
  secA (QEN58_07405): preprotein translocase subunit SecA [K03070; EC 7.4.2.8]
  secB (QEN58_00170): preprotein translocase subunit SecB [K03071]
  secD (QEN58_03005): preprotein translocase subunit SecD [K03072]
  secE (QEN58_00710): preprotein translocase subunit SecE [K03073]
  secF (QEN58_03000): preprotein translocase subunit SecF [K03074]
  secG (QEN58_01550): preprotein translocase subunit SecG [K03075]
  secY (QEN58_00875): preprotein translocase subunit SecY [K03076]
  ffh (QEN58_02160): signal recognition particle subunit SRP54 [K03106; EC 3.6.5.4]
  ftsY (QEN58_02295): fused signal recognition particle receptor [K03110]
  tatA (QEN58_15520): sec-independent protein translocase protein TatA [K03116]
  tatB (QEN58_15525): sec-independent protein translocase protein TatB [K03117]
  tatC (QEN58_15530): sec-independent protein translocase protein TatC [K03118]
  yajC (QEN58_03010): preprotein translocase subunit YajC [K03210]
  yidC (QEN58_19450): YidC/Oxa1 family membrane protein insertase [K03217]
  tssM (QEN58_16230): type VI secretion system protein ImpL [K11891]
  icmH (QEN58_16255): type VI secretion system protein ImpK [K11892]
  tssJ (QEN58_16265): type VI secretion system protein VasD [K11906]
  tssH (QEN58_16250): type VI secretion system protein VasG [K11907]
